1267000.5 (emmamglass/Bacterial_Pathogens_GENRE_Database): Pyrimidine metabolism
Organism: Metamycoplasma hominis ATCC 27545
33 reactions and 28 genes.
The model file names no subsystems; reactions are grouped by the subsystem or pathway that their identifiers have in BiGG, VMH, KEGG or MetaCyc, so a group may be only a fragment of its pathway.
The model names genes by KEGG entries, such as mhom:MLBD4_02430. These are probably homologs, not this organism's own genes.

reaction | equation | compartment | EC | gene rule | PMID
rxn05818_c: Deoxycytidine Triphosphate:Dna Deoxynucleotidyltransferase (Dna-Directed) | PPi → dCTP | cytosol | 2.7.7.7 | mhom:MLBD4_02430 or mhom:MLBD4_02760 or mhom:MLBD4_01150 or mhom:MLBD4_02435 or mchc:CK556_03805 or mhom:MLBD4_00025 or gmo:NCTC11323_00937 or mhom:MLBD4_00510 or tro:trd_0207 or mho:MHO_0990 | -
rxn05819_c: Deoxythymidine Triphosphate:Dna Deoxynucleotidyltransferase (Dna-Directed) | PPi → TTP | cytosol | 2.7.7.7 | mhom:MLBD4_02430 or mhom:MLBD4_02760 or mhom:MLBD4_01150 or mhom:MLBD4_02435 or mchc:CK556_03805 or mhom:MLBD4_00025 or gmo:NCTC11323_00937 or mhom:MLBD4_00510 or tro:trd_0207 or mho:MHO_0990 | -
rxn29952_c: 5'-Nucleotidase (Dcmp) | dCMP + H2O → Deoxycytidine + Phosphate | cytosol | 3.1.3.-, 3.1.3.5 | uue:UUR10_0061 | -
rxn01800_c: Deoxycytidine aminohydrolase | H2O + H+ + Deoxycytidine ⇌ NH3 + Deoxyuridine | cytosol | 3.5.4.14, 3.5.4.5 | mhom:MLBD4_01520 | -
rxn01518_c: ATP:deoxyuridine 5'-phosphotransferase | Deoxyuridine + ATP ⇌ ADP + H+ + dUMP | cytosol | 2.7.1.21 | mho:MHO_0550 | -
rxn30447_c: ATP:dUMP phosphotransferase | ATP + dUMP + H+ ⇌ ADP + dUDP | cytosol | 2.7.4.4, 2.7.4.9 | mho:MHO_0980 | -
rxn29956_c: 5'-Nucleotidase (Dump) | H2O + dUMP → Phosphate + Deoxyuridine | cytosol | 3.1.3.5 | uue:UUR10_0061 | -
rxn01799_c: deoxyuridine:orthophosphate 2-deoxy-D-ribosyltransferase | Phosphate + Deoxyuridine ⇌ Uracil + deoxyribose-1-phosphate | cytosol | 2.4.2.1, 2.4.2.23, 2.4.2.3 | mhom:MLBD4_01975 or mhom:MLBD4_01980 | -
rxn01366_c: Uridine:Phosphate Alpha-D-Ribosyltransferase | Uridine + Phosphate ⇌ Uracil + Ribose 1-phosphate | cytosol | 2.4.2.2, 2.4.2.3 | mhom:MLBD4_01975 | -
rxn29942_c: UMP diphosphorylase | Uracil + PRPP → PPi + H+ + UMP | cytosol | 2.4.2.9 | mhom:MLBD4_01965 | -
rxn32095_c: Ump Kinase | UMP + ATP + H+ ⇌ UDP + ADP | cytosol | 2.7.4.14, 2.7.4.22, 2.7.4.4 | mho:MHO_4600 or mhom:MLBD4_00945 | -
rxn31059_c: Rxnqt-4150 | H2O + UMP → Phosphate + Uridine | cytosol | 3.1.3.5 | uue:UUR10_0061 | -
rxn33463_c: Cytidine Deaminase | H2O + H+ + Cytidine ⇌ NH3 + Uridine | cytosol | 3.5.4.5 | mhom:MLBD4_01520 | -
rxn01648_c: Cytidine:orthophosphate alpha-D-ribosyltransferase | Cytosine + Ribose 1-phosphate → Cytidine + Phosphate | cytosol | 2.4.2.2 | mhom:MLBD4_01975 | -
rxn01146_c: Thymidine:Phosphate Deoxy-Alpha-D-Ribosyltransferase | Phosphate + Thymidine ⇌ deoxyribose-1-phosphate + Thymine | cytosol | 2.4.2.2, 2.4.2.4 | mhom:MLBD4_01975 | -
rxn31917_c: Dcmp Aminohydrolase | H2O + H+ + dCMP ⇌ NH3 + dUMP | cytosol | 3.5.4.12 | mhom:MLBD4_00830 | -
rxn19341_c: 2',3'-Cyclic UMP 3'-nucleotidohydrolase | 2',3'-Cyclic UMP + H2O ⇌ 3'-UMP + H+ | cytosol | 3.1.4.16 | uue:UUR10_0061 | -
rxn17767_c: 3'-nucleotidase (3'-UMP) | H2O + 3'-UMP → Phosphate + Uridine | cytosol | 3.1.3.6 | uue:UUR10_0061 | -
rxn32982_c: Cytidine-5'-Monophosphate Phosphohydrolase | CMP + H2O → Phosphate + Cytidine | cytosol | 3.1.3.5, 3.1.3.91 | uue:UUR10_0061 | -
rxn19340_c: 2',3'-Cyclic CMP 3'-nucleotidohydrolase | 2',3'-Cyclic CMP + H2O ⇌ 3'-CMP + H+ | cytosol | 3.1.4.16 | uue:UUR10_0061 | -
rxn17766_c: 3'-nucleotidase (3'-cMP) | H2O + 3'-CMP → Phosphate + Cytidine | cytosol | 3.1.3.6 | uue:UUR10_0061 | -
rxn05848_c: UTP:RNA uridylyltransferase | PPi → UTP | cytosol | 2.7.7.48, 2.7.7.52, 2.7.7.6 | mho:MHO_2730 or mhom:MLBD4_01580 or mhom:MLBD4_01575 | -
rxn05847_c: Ctp:Rna Cytidylyltransferase (Dna-Directed) | PPi → CTP | cytosol | 2.7.7.48, 2.7.7.6 | mho:MHO_2730 or mhom:MLBD4_01580 or mhom:MLBD4_01575 | -
rxn32758_c: Thioredoxin Reductase (Nadph) | trdox + NADPH + H+ ⇌ trdrd + NADP | cytosol | 1.6.4.5, 1.8.1.9 | mche:BB28_13670 or mhom:MLBD4_02015 | -
rxn27766_c: Cytidylate Kinase | ATP + CMP + H+ ⇌ CDP + ADP | cytosol | 2.7.4.14, 2.7.4.25 | mhom:MLBD4_00945 | -
rxn28376_c: Cytidylate Kinase | ATP + H+ + dCMP ⇌ dCDP + ADP | cytosol | 2.7.4.14, 2.7.4.25 | mhom:MLBD4_00945 | -
rxn38060_c: CARBPSYN-RXN | H2CO3 + H2O + 2 ATP + L-Glutamine → Carbamoylphosphate + 2 ADP + Phosphate + L-Glutamate + 2 H+ | cytosol | 6.3.5.5 | haxi:HAALTHF_04080n | -
rxn00714_c: P1,P4-Bis(5'-Uridyl)-Tetraphosphate Uridylohydrolase | UppppU + H2O → UTP + H+ + UMP | cytosol | 3.6.1.17 | mho:MHO_0930 | -
rxn05843_c: Polyribonucleotide:Phosphate Uridylyltransferase | Phosphate → UDP | cytosol | 2.7.7.8 | smf:Smon_0398 | -
rxn05845_c: Polyribonucleotide:Phosphate Cytidylyltransferase | Phosphate → CDP | cytosol | 2.7.7.8 | smf:Smon_0398 | -
rxn33672_c: Thymidylate Kinase | dTMP + ATP + H+ ⇌ dTDP + ADP | cytosol | 2.7.4.12, 2.7.4.13, 2.7.4.9 | mho:MHO_0980 | -
rxn01143_c: ATP:thymidine 5'-phosphotransferase | Thymidine + ATP ⇌ dTMP + ADP + H+ | cytosol | 2.7.1.21 | mho:MHO_0550 | -
rxn29955_c: 5'-nucleotidase (dTMP) | H2O + dTMP → Phosphate + Thymidine | cytosol | 3.1.3.35, 3.1.3.5 | uue:UUR10_0061 | -

Genes: mho:MHO_0980, mho:MHO_0550, mhom:MLBD4_02430, mhom:MLBD4_02760, mhom:MLBD4_01150, mhom:MLBD4_02435, mchc:CK556_03805, mhom:MLBD4_00025, gmo:NCTC11323_00937, mhom:MLBD4_00510, tro:trd_0207, mho:MHO_0990, mhom:MLBD4_01975, mhom:MLBD4_01980, mho:MHO_4600, mhom:MLBD4_00945, uue:UUR10_0061, mho:MHO_2730, mhom:MLBD4_01580, mhom:MLBD4_01575, mhom:MLBD4_01520, mche:BB28_13670, mhom:MLBD4_02015, mhom:MLBD4_00830, haxi:HAALTHF_04080n, mho:MHO_0930, mhom:MLBD4_01965, smf:Smon_0398